Arginine and proline metabolism in an organism or community that the file does not name
Subsystem of 997 (emmaatlls/git_repository), a genome-scale metabolic model of an organism or community that the file does not name. It holds 3 reactions.
The model file names no subsystems; reactions are grouped by the subsystem or pathway that their identifiers have in BiGG, VMH, KEGG or MetaCyc, so a group may be only a fragment of its pathway.

reaction | equation | compartment | EC | gene rule | PMID
GLU5K: Glutamate 5-kinase | ATP + L-Glutamate => ADP + L-Glutamate 5-phosphate | cytosol | 2.7.2.11 | - | -
G5SD2: Glutamate 5 semialdehyde dehydrogenase | L-Glutamate 5-phosphate + H+ + Nicotinamide adenine dinucleotide - reduced => L-Glutamate 5-semialdehyde + Nicotinamide adenine dinucleotide + Phosphate | cytosol | 1.2.1.41 | - | -
G5SADs: L-glutamate 5-semialdehyde dehydratase (spontaneous) | L-Glutamate 5-semialdehyde => 1-Pyrroline-5-carboxylate + H2O + H+ | cytosol | - | none (spontaneous) | -